A KEGG organism pathway
Organism: Meleagris gallopavo (turkey) (Eukaryotes > Animals > Birds > Galliformes) (part 1 of 3)
Derived from the reference map by orthology, which does not show that the pathway is active here.

## Reaction sequence 1
Step 1: Acetyl-CoA <=> Acetoacetyl-CoA. 2 Acetyl-CoA <=> CoA + Acetoacetyl-CoA (R00238, EC 2.3.1.16, 2.3.1.9). Catalysed by acetyl-CoA C-acetyltransferase: ACAT2 (100550534), ACAT1 (109365384); acetyl-CoA acyltransferase 2: ACAA2 (100543276); acetyl-CoA acyltransferase: HADHB (100548234); acetyl-CoA acyltransferase 1: ACAA1 (100542533).
Step 2: Acetoacetyl-CoA + Acetyl-CoA <=> (S)-3-Hydroxy-3-methylglutaryl-CoA. (S)-3-Hydroxy-3-methylglutaryl-CoA + CoA <=> Acetyl-CoA + H2O + Acetoacetyl-CoA (R01978, EC 2.3.3.10). Catalysed by hydroxymethylglutaryl-CoA synthase: HMGCS2 (100540645), HMGCS1 (100547858).
Step 3: (S)-3-Hydroxy-3-methylglutaryl-CoA <=> (R)-Mevalonate. (R)-Mevalonate + CoA + 2 NADP+ <=> (S)-3-Hydroxy-3-methylglutaryl-CoA + 2 NADPH + 2 H+ (R02082, EC 1.1.1.34). Catalysed by hydroxymethylglutaryl-CoA reductase (NADPH): HMGCR (104915886).
Step 4: (R)-Mevalonate <=> (R)-5-Phosphomevalonate. ATP + (R)-Mevalonate <=> ADP + (R)-5-Phosphomevalonate (R02245, EC 2.7.1.36). Catalysed by mevalonate kinase: MVK (100539524).
Step 5: (R)-5-Phosphomevalonate <=> (R)-5-Diphosphomevalonate. ATP + (R)-5-Phosphomevalonate <=> ADP + (R)-5-Diphosphomevalonate (R03245, EC 2.7.4.2). Catalysed by phosphomevalonate kinase: PMVK (104916279).
Step 6: (R)-5-Diphosphomevalonate <=> Isopentenyl diphosphate. ATP + (R)-5-Diphosphomevalonate <=> ADP + Orthophosphate + Isopentenyl diphosphate + CO2 (R01121, EC 4.1.1.33). Catalysed by diphosphomevalonate decarboxylase: MVD (100544251).
Step 7: Isopentenyl diphosphate <=> Dimethylallyl diphosphate (R01123, EC 5.3.3.2). Catalysed by isopentenyl-diphosphate Delta-isomerase: 100549470.

## Reaction sequence 2
Step 1: Dimethylallyl diphosphate + Isopentenyl diphosphate <=> Geranyl diphosphate. Dimethylallyl diphosphate + Isopentenyl diphosphate <=> Diphosphate + Geranyl diphosphate (R01658, EC 2.5.1.1). Catalysed by farnesyl diphosphate synthase: FDPS (104914328); geranylgeranyl diphosphate synthase, type III: GGPS1 (100551404).
Step 2: Geranyl diphosphate + Isopentenyl diphosphate <=> trans,trans-Farnesyl diphosphate. Geranyl diphosphate + Isopentenyl diphosphate <=> Diphosphate + trans,trans-Farnesyl diphosphate (R02003, EC 2.5.1.10). Catalysed by farnesyl diphosphate synthase: FDPS; geranylgeranyl diphosphate synthase, type III: GGPS1.
Step 3: trans,trans-Farnesyl diphosphate + Isopentenyl diphosphate <=> Geranylgeranyl diphosphate. trans,trans-Farnesyl diphosphate + Isopentenyl diphosphate <=> Diphosphate + Geranylgeranyl diphosphate (R02061, EC 2.5.1.29). Catalysed by geranylgeranyl diphosphate synthase, type III: GGPS1.

## Reaction sequence 3 (genes listed for only part of it)
Step 1: trans,trans-Farnesyl diphosphate <=> Presqualene diphosphate. 2 trans,trans-Farnesyl diphosphate <=> Diphosphate + Presqualene diphosphate (R00702, EC 2.5.1.21). Catalysed by farnesyl-diphosphate farnesyltransferase: FDFT1 (100545674).
Step 2: Presqualene diphosphate <=> Squalene. Presqualene diphosphate + NADPH + H+ <=> Diphosphate + Squalene + NADP+ (R02872, EC 2.5.1.21). Catalysed by farnesyl-diphosphate farnesyltransferase: FDFT1.
Step 3: Squalene <=> (S)-2,3-Epoxysqualene. Squalene + Oxygen + [Reduced NADPH---hemoprotein reductase] <=> (S)-2,3-Epoxysqualene + [Oxidized NADPH---hemoprotein reductase] + H2O (R02874, EC 1.14.14.17). Catalysed by squalene monooxygenase: SQLE (100546703).
Step 4: (S)-2,3-Epoxysqualene <=> Lanosterol (R03199, EC 5.4.99.7). Catalysed by lanosterol synthase: LSS (100544500).
Step 5: Lanosterol <=> 4,4-Dimethyl-5alpha-cholesta-8,14,24-trien-3beta-ol. Lanosterol + 3 [Reduced NADPH---hemoprotein reductase] + 3 Oxygen <=> 4,4-Dimethyl-5alpha-cholesta-8,14,24-trien-3beta-ol + Formate + 3 [Oxidized NADPH---hemoprotein reductase] + 4 H2O (R05640, EC 1.14.14.154). Catalysed by sterol 14alpha-demethylase: CYP51A1 (100538580).
Step 6: 4,4-Dimethyl-5alpha-cholesta-8,14,24-trien-3beta-ol <=> 14-Demethyllanosterol. 14-Demethyllanosterol + NADP+ <=> 4,4-Dimethyl-5alpha-cholesta-8,14,24-trien-3beta-ol + NADPH + H+ (R05639, EC 1.3.1.70). Catalysed by Delta14-sterol reductase (lamin-B receptor): LBR (100547254).
Step 7: 14-Demethyllanosterol <=> 4alpha-Methylzymosterol-4-carboxylate. 14-Demethyllanosterol + 6 Ferrocytochrome b5 + 3 Oxygen + 6 H+ <=> 4alpha-Methylzymosterol-4-carboxylate + 6 Ferricytochrome b5 + 4 H2O (R07509, EC 1.14.18.9). Catalysed by methylsterol monooxygenase: MSMO1 (100550538).
Step 8: 4alpha-Methylzymosterol-4-carboxylate <=> 3-Keto-4-methylzymosterol. 4alpha-Methylzymosterol-4-carboxylate + NADP+ <=> 3-Keto-4-methylzymosterol + NADPH + H+ + CO2 (R07494, EC 1.1.1.170). Catalysed by sterol-4alpha-carboxylate 3-dehydrogenase (decarboxylating): NSDHL (100544971).
Step 9: 3-Keto-4-methylzymosterol <=> 4alpha-Methylzymosterol. 3-Keto-4-methylzymosterol + NADPH + H+ <=> 4alpha-Methylzymosterol + NADP+ (R07495, EC 1.1.1.270). Catalysed by 17beta-estradiol 17-dehydrogenase / 3beta-hydroxysteroid 3-dehydrogenase: HSD17B7 (100542640).
Step 10: 4alpha-Methylzymosterol <=> 4alpha-Carboxy-5alpha-cholesta-8,24-dien-3beta-ol. 4alpha-Methylzymosterol + 6 Ferrocytochrome b5 + 3 Oxygen + 6 H+ <=> 4alpha-Carboxy-5alpha-cholesta-8,24-dien-3beta-ol + 6 Ferricytochrome b5 + 4 H2O (R12403, EC 1.14.18.9). Catalysed by methylsterol monooxygenase: MSMO1.
Step 11: 4alpha-Carboxy-5alpha-cholesta-8,24-dien-3beta-ol <=> Zymosterone. 4alpha-Carboxy-5alpha-cholesta-8,24-dien-3beta-ol + NADP+ <=> Zymosterone + NADPH + H+ + CO2 (R12404, EC 1.1.1.170). Catalysed by sterol-4alpha-carboxylate 3-dehydrogenase (decarboxylating): NSDHL.
Step 12: Zymosterone <=> Zymosterol. Zymosterone + NADPH + H+ <=> Zymosterol + NADP+ (R12405, EC 1.1.1.270). Catalysed by 17beta-estradiol 17-dehydrogenase / 3beta-hydroxysteroid 3-dehydrogenase: HSD17B7.
Step 13: Zymosterol <=> Fecosterol. Reaction R04427. No gene is listed for this step.
Step 14: Fecosterol => Episterol. Reaction R07497. No gene is listed for this step.
Step 15: Episterol <=> 5-Dehydroepisterol. Episterol + 2 Ferrocytochrome b5 + Oxygen + 2 H+ <=> 5-Dehydroepisterol + 2 Ferricytochrome b5 + 2 H2O (R07491, EC 1.14.19.20). Catalysed by Delta7-sterol 5-desaturase: SC5D (100538497).
Step 16: 5-Dehydroepisterol <=> Ergosta-5,7,22,24(28)-tetraen-3beta-ol. Reaction R07506. No gene is listed for this step.
Step 17: Ergosta-5,7,22,24(28)-tetraen-3beta-ol <=> Ergosterol. Reaction R05641. No gene is listed for this step.
Step 18: Ergosterol => Vitamin D2. Ergosterol + hn <=> Vitamin D2 (R03677). Non-enzymatic.

## Reaction sequence 4 (genes listed for only part of it)
Step 1: D-Ribulose 1,5-bisphosphate <=> 2-Phosphoglycolate + 3-Phospho-D-glycerate. Reaction R03140. No gene is listed for this step.
Step 2: 2-Phosphoglycolate <=> Glycolate. 2-Phosphoglycolate + H2O <=> Glycolate + Orthophosphate (R01334, EC 3.1.3.18). Catalysed by phosphoglycolate phosphatase: PGP (104913487).
Step 3: Glycolate + Oxygen <=> Glyoxylate + Hydrogen peroxide (R00475, EC 1.1.3.15). Catalysed by (S)-2-hydroxy-acid oxidase: HAO2 (100542667), HAO1 (100549762), HAO1 (104909557).
Step 4: Hydrogen peroxide <=> Oxygen. 2 Hydrogen peroxide <=> Oxygen + 2 H2O (R00009, EC 1.11.1.6). Catalysed by catalase: CAT (100541757).
Step 5: From the product of step 3: Glyoxylate + L-Glutamate <=> 2-Oxoglutarate + Glycine. Glycine + 2-Oxoglutarate <=> Glyoxylate + L-Glutamate (R00372, EC 2.6.1.44). Catalysed by alanine-glyoxylate transaminase / (R)-3-amino-2-methylpropionate-pyruvate transaminase: AGXT2 (100541842); alanine-glyoxylate transaminase / serine-glyoxylate transaminase / serine-pyruvate transaminase: AGXT (100543344).
Alternative to step 5: Glyoxylate => Glycine. L-Alanine + Glyoxylate <=> Pyruvate + Glycine (R00369, EC 2.6.1.44). Catalysed by alanine-glyoxylate transaminase / (R)-3-amino-2-methylpropionate-pyruvate transaminase: AGXT2; alanine-glyoxylate transaminase / serine-glyoxylate transaminase / serine-pyruvate transaminase: AGXT.
Step 6: Glycine <=> L-Serine. 5,10-Methylenetetrahydrofolate + Glycine + H2O <=> Tetrahydrofolate + L-Serine (R00945, EC 2.1.2.1). Catalysed by glycine hydroxymethyltransferase: SHMT1 (100545847), SHMT2 (104916864).
Step 7: L-Serine + Glyoxylate <=> Hydroxypyruvate + Glycine (R00588, EC 2.6.1.45). Catalysed by alanine-glyoxylate transaminase / serine-glyoxylate transaminase / serine-pyruvate transaminase: AGXT.
Step 8: Hydroxypyruvate <=> D-Glycerate. D-Glycerate + NAD+ <=> Hydroxypyruvate + NADH + H+ (R01388, EC 1.1.1.81). Catalysed by glyoxylate/hydroxypyruvate reductase: GRHPR (100549242). Alternatively: D-Glycerate + NADP+ <=> Hydroxypyruvate + NADPH + H+ (R01392, EC 1.1.1.79, 1.1.1.81). Catalysed by glyoxylate/hydroxypyruvate reductase: GRHPR.
Step 9: D-Glycerate <=> 3-Phospho-D-glycerate. Reaction R01514. No gene is listed for this step.
Step 10: From the product of step 7: Glycine <=> Ammonia. Glycine + Tetrahydrofolate + NAD+ <=> 5,10-Methylenetetrahydrofolate + Ammonia + CO2 + NADH + H+ (R01221, EC 1.4.1.27). Catalysed by glycine cleavage system P protein (glycine dehydrogenase): GLDC (100550110); dihydrolipoyl dehydrogenase: DLD (100548628); glycine cleavage system T protein (aminomethyltransferase): AMT (100549298); glycine cleavage system H protein: GCSH (100548915).

## Reaction sequence 5 (genes listed for only part of it)
Step 1: L-Glutamate <=> L-Glutamyl-tRNA(Glu). tRNA(Glu) + L-Glutamate + ATP <=> L-Glutamyl-tRNA(Glu) + Diphosphate + AMP (R05578, EC 6.1.1.17). Catalysed by glutamyl-tRNA synthetase: EARS2 (100540187); bifunctional glutamyl/prolyl-tRNA synthetase: EPRS1 (100545255).
Step 2: L-Glutamyl-tRNA(Glu) <=> (S)-4-Amino-5-oxopentanoate. Reaction R04109. No gene is listed for this step.
Step 3: (S)-4-Amino-5-oxopentanoate <=> 5-Aminolevulinate. Reaction R02272. No gene is listed for this step.
Step 4: 5-Aminolevulinate <=> Porphobilinogen. 2 5-Aminolevulinate <=> Porphobilinogen + 2 H2O (R00036, EC 4.2.1.24). Catalysed by porphobilinogen synthase: ALAD (100549846).
Step 5: Porphobilinogen <=> Hydroxymethylbilane. 4 Porphobilinogen + H2O <=> Hydroxymethylbilane + 4 Ammonia (R00084, EC 2.5.1.61). Catalysed by hydroxymethylbilane synthase: HMBS (100541937).
Step 6: Hydroxymethylbilane <=> Uroporphyrinogen III. Hydroxymethylbilane <=> Uroporphyrinogen III + H2O (R03165, EC 4.2.1.75). Catalysed by uroporphyrinogen-III synthase: UROS (100545064).
Step 7: Uroporphyrinogen III <=> Coproporphyrinogen III. Uroporphyrinogen III <=> Coproporphyrinogen III + 4 CO2 (R03197, EC 4.1.1.37). Catalysed by uroporphyrinogen decarboxylase: UROD (100546605).
Step 8: Coproporphyrinogen III <=> Protoporphyrinogen IX. Coproporphyrinogen III + Oxygen <=> Protoporphyrinogen IX + 2 CO2 + 2 H2O (R03220, EC 1.3.3.3). Catalysed by coproporphyrinogen III oxidase: CPOX (100541589).
Step 9: Protoporphyrinogen IX => Protoporphyrin. Reaction R03222 or R09489 or R12605. No gene is listed for this step.
Step 10: Protoporphyrin <=> Heme. Protoporphyrin + Fe2+ <=> Heme + 2 H+ (R00310, EC 4.98.1.1). Catalysed by protoporphyrin/coproporphyrin ferrochelatase: FECH (100548408).

## Reaction sequence 6 (genes listed for only part of it)
Step 1: Ammonia <=> L-Glutamine. ATP + L-Glutamate + Ammonia <=> ADP + Orthophosphate + L-Glutamine (R00253, EC 6.3.1.2). Catalysed by glutamine synthetase: 100539008, GLUL (100545435).
Step 2: L-Glutamine <=> Carbamoyl phosphate. 2 ATP + L-Glutamine + HCO3- + H2O <=> 2 ADP + Orthophosphate + L-Glutamate + Carbamoyl phosphate (R00575, EC 6.3.5.5). Catalysed by carbamoyl-phosphate synthase / aspartate carbamoyltransferase / dihydroorotase: CAD (100547622).
Step 3: Carbamoyl phosphate <=> L-Citrulline. Carbamoyl phosphate + L-Ornithine <=> Orthophosphate + L-Citrulline (R01398, EC 2.1.3.3). Catalysed by ornithine carbamoyltransferase: OTC (100543446).
Step 4: L-Citrulline <=> N-(L-Arginino)succinate. ATP + L-Citrulline + L-Aspartate <=> AMP + Diphosphate + N-(L-Arginino)succinate (R01954, EC 6.3.4.5). Catalysed by argininosuccinate synthase: ASS1 (100550559).
Step 5: N-(L-Arginino)succinate <=> L-Arginine. N-(L-Arginino)succinate <=> Fumarate + L-Arginine (R01086, EC 4.3.2.1). Catalysed by argininosuccinate lyase: 100546369, 100546521.
Step 6: L-Arginine <=> CO2 + Ammonia. Reaction R13308. No gene is listed for this step.

## Reaction sequence 7 (genes listed for only part of it)
Step 1: Acetyl-CoA + Oxaloacetate <=> Citrate. Citrate + CoA <=> Acetyl-CoA + H2O + Oxaloacetate (R00351, EC 2.3.3.1). Catalysed by citrate synthase: CS (100541642).
Step 2: Citrate <=> cis-Aconitate. Citrate <=> cis-Aconitate + H2O (R01325, EC 4.2.1.3). Catalysed by aconitate hydratase: ACO1 (100544784), ACO2 (100546629).
Step 3: cis-Aconitate <=> Isocitrate. Isocitrate <=> cis-Aconitate + H2O (R01900, EC 4.2.1.3). Catalysed by aconitate hydratase: ACO1, ACO2.
Step 4: Isocitrate <=> Glyoxylate. Reaction R00479. No gene is listed for this step.
Step 5: Acetyl-CoA + Glyoxylate => (S)-Malate. Reaction R00472 or R00473 then R10612. No gene is listed for this step.
Step 6: (S)-Malate <=> Oxaloacetate. (S)-Malate + NAD+ <=> Oxaloacetate + NADH + H+ (R00342, EC 1.1.1.37). Catalysed by malate dehydrogenase: MDH1 (100539955); malate dehydrogenase: MDH2 (100544516).

## Further reactions
Obtusifoliol <=> 4alpha-Methyl-5alpha-ergosta-8,14,24(28)-trien-3beta-ol. Obtusifoliol + 3 [Reduced NADPH---hemoprotein reductase] + 3 Oxygen <=> 4alpha-Methyl-5alpha-ergosta-8,14,24(28)-trien-3beta-ol + Formate + 3 [Oxidized NADPH---hemoprotein reductase] + 4 H2O (R05731, EC 1.14.14.154). Catalysed by sterol 14alpha-demethylase: CYP51A1.
4alpha-Methylfecosterol <=> 24-Methylenelophenol (R07484, EC 5.3.3.5). Catalysed by cholestenol Delta-isomerase: EBP (104916040).
Delta7-Avenasterol <=> 5-Dehydroavenasterol. Delta7-Avenasterol + 2 Ferrocytochrome b5 + Oxygen + 2 H+ <=> 5-Dehydroavenasterol + 2 Ferricytochrome b5 + 2 H2O (R07486, EC 1.14.19.20). Catalysed by Delta7-sterol 5-desaturase: SC5D.
5-Dehydroavenasterol <=> Isofucosterol (R07487, EC 1.3.1.21). Catalysed by 7-dehydrocholesterol reductase: 100550588.
Isofucosterol <=> beta-Sitosterol. Isofucosterol + NADPH + H+ <=> beta-Sitosterol + NADP+ (R07488, EC 1.3.1.-). Catalysed by Delta24-sterol reductase: DHCR24 (100546716).
5-Dehydroepisterol <=> 24-Methylenecholesterol (R07492, EC 1.3.1.21). Catalysed by 7-dehydrocholesterol reductase: 100550588.
24-Methylenecholesterol <=> Campesterol. 24-Methylenecholesterol + NADPH + H+ <=> Campesterol + NADP+ (R07493, EC 1.3.1.-). Catalysed by Delta24-sterol reductase: DHCR24.
OPC8-CoA <=> trans-2-Enoyl-OPC8-CoA. OPC8-CoA + FAD <=> trans-2-Enoyl-OPC8-CoA + FADH2 (R07888, EC 1.3.3.6). Catalysed by acyl-CoA oxidase: ACOX3 (100538886), ACOX1 (100540963).
3-Oxo-OPC8-CoA <=> OPC6-CoA. OPC6-CoA + Acetyl-CoA <=> CoA + 3-Oxo-OPC8-CoA (R07891, EC 2.3.1.16). Catalysed by acetyl-CoA acyltransferase 1: ACAA1.
OPC6-CoA <=> trans-2-Enoyl-OPC6-CoA. OPC6-CoA + FAD <=> trans-2-Enoyl-OPC6-CoA + FADH2 (R07892, EC 1.3.3.6). Catalysed by acyl-CoA oxidase: ACOX3, ACOX1.
3-Oxo-OPC6-CoA <=> OPC4-CoA. OPC4-CoA + Acetyl-CoA <=> CoA + 3-Oxo-OPC6-CoA (R07895, EC 2.3.1.16). Catalysed by acetyl-CoA acyltransferase 1: ACAA1.
OPC4-CoA <=> trans-2-Enoyl-OPC4-CoA. OPC4-CoA + FAD <=> trans-2-Enoyl-OPC4-CoA + FADH2 (R07896, EC 1.3.3.6). Catalysed by acyl-CoA oxidase: ACOX3, ACOX1.
3-Oxo-OPC4-CoA <=> (+)-7-Isojasmonic acid CoA. (+)-7-Isojasmonic acid CoA + Acetyl-CoA <=> CoA + 3-Oxo-OPC4-CoA (R07899, EC 2.3.1.16). Catalysed by acetyl-CoA acyltransferase 1: ACAA1.
3-Methyl-2-oxobutanoic acid <=> L-Valine. L-Valine + 2-Oxoglutarate <=> 3-Methyl-2-oxobutanoic acid + L-Glutamate (R01214, EC 2.6.1.42). Catalysed by branched-chain amino acid aminotransferase: BCAT1 (100539235).
(S)-3-Methyl-2-oxopentanoic acid <=> L-Isoleucine. L-Isoleucine + 2-Oxoglutarate <=> (S)-3-Methyl-2-oxopentanoic acid + L-Glutamate (R02199, EC 2.6.1.42). Catalysed by branched-chain amino acid aminotransferase: BCAT1.
alpha-D-Sedoheptulopyranose 7-phosphate <=> 2-epi-5-epi-Valiolone. alpha-D-Sedoheptulopyranose 7-phosphate <=> 2-epi-5-epi-Valiolone + Orthophosphate (R10937, EC 4.2.3.152). Catalysed by 2-epi-5-epi-valiolone synthase: 100539368.
Riboflavin <=> FMN. ATP + Riboflavin <=> ADP + FMN (R00549, EC 2.7.1.26). Catalysed by riboflavin kinase: RFK (100543901), 104916518.
FMN <=> FAD. ATP + FMN <=> Diphosphate + FAD (R00161, EC 2.7.7.2). Catalysed by FAD synthetase: FLAD1 (100545195).
4-Hydroxybenzoate + all-trans-Polyprenyl diphosphate <=> 4-Hydroxy-3-polyprenylbenzoate. all-trans-Polyprenyl diphosphate + 4-Hydroxybenzoate <=> 4-Hydroxy-3-polyprenylbenzoate + Diphosphate (R05000, EC 2.5.1.39). Catalysed by 4-hydroxybenzoate polyprenyltransferase: COQ2 (100544906).
2-Methoxy-6-all-trans-polyprenyl-1,4-benzoquinol <=> 5-Methoxy-2-methyl-3-(all-trans-polyprenyl)benzene-1,4-diol. S-Adenosyl-L-methionine + 2-Methoxy-6-all-trans-polyprenyl-1,4-benzoquinol <=> S-Adenosyl-L-homocysteine + 5-Methoxy-2-methyl-3-(all-trans-polyprenyl)benzene-1,4-diol (R09737, EC 2.1.1.201). Catalysed by 2-methoxy-6-polyprenyl-1,4-benzoquinol methylase: COQ5 (100542395).
5-Methoxy-2-methyl-3-(all-trans-polyprenyl)benzene-1,4-diol <=> 3-Demethylubiquinol. 5-Methoxy-2-methyl-3-(all-trans-polyprenyl)benzene-1,4-diol + Reduced acceptor + Oxygen <=> 3-Demethylubiquinol + Acceptor + H2O (R12067, EC 1.14.99.60). Catalysed by 3-demethoxyubiquinol 3-hydroxylase: COQ7 (100545230).
D-Fructose 6-phosphate <=> D-Mannose 6-phosphate. D-Mannose 6-phosphate <=> D-Fructose 6-phosphate (R00772, EC 5.3.1.8). Catalysed by mannose-6-phosphate isomerase: MPI (100545896).
D-Mannose 6-phosphate <=> D-Mannose 1-phosphate (R01818, EC 5.4.2.8). Catalysed by phosphomannomutase: PMM1 (100546782), PMM2 (100549844).
D-Mannose 1-phosphate <=> GDP-mannose. GTP + D-Mannose 1-phosphate <=> Diphosphate + GDP-mannose (R00885, EC 2.7.7.13). Catalysed by mannose-1-phosphate guanylyltransferase: GMPPB (100546108), GMPPA (100550342).
Glycine <=> 5-Aminolevulinate. Succinyl-CoA + Glycine <=> 5-Aminolevulinate + CoA + CO2 (R00830, EC 2.3.1.37). Catalysed by 5-aminolevulinate synthase: ALAS1 (100547950).
L-Methionine <=> S-Adenosyl-L-methionine. Orthophosphate + Diphosphate + S-Adenosyl-L-methionine <=> ATP + L-Methionine + H2O (R00177, EC 2.5.1.6). Catalysed by S-adenosylmethionine synthetase: MAT2B (100541676), LOC100542503 (100542503), MAT1A (100550855), MAT2A (104916409).
L-Tryptophan <=> Tryptamine. L-Tryptophan <=> Tryptamine + CO2 (R00685, EC 4.1.1.105, 4.1.1.28). Catalysed by aromatic-L-amino-acid/L-tryptophan decarboxylase: DDC (100542576).
Amylose <=> Starch (R02110, EC 2.4.1.18). Catalysed by 1,4-alpha-glucan branching enzyme: GBE1 (100545095).
L-Aspartate <=> beta-Alanine. L-Aspartate <=> beta-Alanine + CO2 (R00489, EC 4.1.1.11, 4.1.1.15). Catalysed by glutamate decarboxylase: GAD1 (100541203), GAD2 (100542323), 104911775; sulfinoalanine decarboxylase / aspartate 1-decarboxylase: GADL1 (100547015), CSAD (100547396).
dTDP-glucose <=> dTDP-4-oxo-6-deoxy-D-glucose. dTDP-glucose <=> dTDP-4-oxo-6-deoxy-D-glucose + H2O (R06513, EC 4.2.1.46). Catalysed by dTDP-glucose 4,6-dehydratase: TGDS (100543706).
Phenylpyruvate <=> L-Phenylalanine. L-Phenylalanine + 2-Oxoglutarate <=> Phenylpyruvate + L-Glutamate (R00694, EC 2.6.1.1, 2.6.1.5). Catalysed by tyrosine aminotransferase: TAT (100549583); aspartate aminotransferase, cytoplasmic: GOT1 (100546713); aspartate aminotransferase, mitochondrial: GOT2 (100547588).
24-Methylenecholesterol <=> 24-epi-Campesterol. 24-Methylenecholesterol + NADPH + H+ <=> 24-epi-Campesterol + NADP+ (R11096, EC 1.3.1.-). Catalysed by Delta24-sterol reductase: DHCR24.
trans,trans-Farnesyl diphosphate <=> ditrans,polycis-Polyprenyl diphosphate. trans,trans-Farnesyl diphosphate + n Isopentenyl diphosphate <=> ditrans,polycis-Polyprenyl diphosphate + n Diphosphate (R05556, EC 2.5.1.87). Catalysed by ditrans,polycis-polyprenyl diphosphate synthase: DHDDS (100541233); dehydrodolichyl diphosphate syntase complex subunit NUS1: NUS1 (100550429).
trans,trans-Farnesyl diphosphate <=> all-trans-Decaprenyl diphosphate. trans,trans-Farnesyl diphosphate + 7 Isopentenyl diphosphate <=> all-trans-Decaprenyl diphosphate + 7 Diphosphate (R09249, EC 2.5.1.91). Catalysed by decaprenyl-diphosphate synthase subunit 1: PDSS1 (100541404), PDSS1 (109368123); decaprenyl-diphosphate synthase subunit 2: PDSS2 (146545011).
trans,trans-Farnesyl diphosphate <=> S-Farnesyl protein. trans,trans-Farnesyl diphosphate + Protein-cysteine <=> S-Farnesyl protein + Diphosphate (R09844, EC 2.5.1.58). Catalysed by protein farnesyltransferase subunit beta: FNTB (100548337); protein farnesyltransferase/geranylgeranyltransferase type-1 subunit alpha: FNTA (100544213).
S-Farnesyl protein <=> Protein C-terminal S-farnesyl-L-cysteine. S-Farnesyl protein + H2O <=> Protein C-terminal S-farnesyl-L-cysteine + Peptide (R09845, EC 3.4.24.84). Catalysed by STE24 endopeptidase: ZMPSTE24 (100544679).
Protein C-terminal S-farnesyl-L-cysteine <=> Protein C-terminal S-farnesyl-L-cysteine methyl ester. S-Adenosyl-L-methionine + Protein C-terminal S-farnesyl-L-cysteine <=> S-Adenosyl-L-homocysteine + Protein C-terminal S-farnesyl-L-cysteine methyl ester (R04496, EC 2.1.1.100). Catalysed by protein-S-isoprenylcysteine O-methyltransferase: ICMT (146542875).
Farnesylcysteine <=> 2-trans,6-trans-Farnesal. Farnesylcysteine + Oxygen + H2O <=> 2-trans,6-trans-Farnesal + L-Cysteine + Hydrogen peroxide (R09562, EC 1.8.3.5, 1.8.3.6). Catalysed by prenylcysteine oxidase / farnesylcysteine lyase: PCYOX1L (100545030), PCYOX1 (100545768).
Lanosterol <=> 4,4-Dimethyl-5alpha-cholesta-8,14,24-trien-3beta-ol. Lanosterol + 6 Reduced ferredoxin + 6 H+ + 3 Oxygen <=> 4,4-Dimethyl-5alpha-cholesta-8,14,24-trien-3beta-ol + Formate + 6 Oxidized ferredoxin + 4 H2O (R12323, EC 1.14.15.36). Catalysed by sterol 14alpha-demethylase: CYP51A1.
Zymosterol <=> 5alpha-Cholest-8-en-3beta-ol. Zymosterol + NADPH + H+ <=> 5alpha-Cholest-8-en-3beta-ol + NADP+ (R07498, EC 1.3.1.72). Catalysed by Delta24-sterol reductase: DHCR24.
Acyl-carrier protein + Malonyl-CoA <=> Malonyl-[acyl-carrier protein]. Malonyl-CoA + Acyl-carrier protein <=> CoA + Malonyl-[acyl-carrier protein] (R01626, EC 2.3.1.39). Catalysed by [acyl-carrier-protein] S-malonyltransferase: MCAT (100545310).
Acetyl-CoA + Oxaloacetate <=> Citrate. ATP + Citrate + CoA <=> ADP + Orthophosphate + Acetyl-CoA + Oxaloacetate (R00352, EC 2.3.3.8). Catalysed by ATP citrate (pro-S)-lyase: ACLY (100544111).
Acetyl-CoA <=> Malonyl-CoA. ATP + Acetyl-CoA + HCO3- <=> ADP + Orthophosphate + Malonyl-CoA (R00742, EC 6.4.1.2). Catalysed by acetyl-CoA carboxylase / biotin carboxylase 2: ACACB (100539060); acetyl-CoA carboxylase / biotin carboxylase 1: ACACA (100544832).
Acetaldehyde <=> Acetate. Acetaldehyde + NAD+ + H2O <=> Acetate + NADH + H+ (R00710, EC 1.2.1.3). Catalysed by aldehyde dehydrogenase (NAD+): ALDH3A2 (100547956), ALDH2 (100548356); aldehyde dehydrogenase family 9 member A1: ALDH9A1 (100546048); aldehyde dehydrogenase family 7 member A1: ALDH7A1 (104915364).
Acetate <=> Acetyl-CoA. ATP + Acetate + CoA <=> AMP + Diphosphate + Acetyl-CoA (R00235, EC 6.2.1.1). Catalysed by acetyl-CoA synthetase: ACSS1 (100538464), LOC100541607 (100541607), ACSS2 (100542964).
Propanoyl-CoA + Acetyl-CoA <=> 2-Methylacetoacetyl-CoA. Propanoyl-CoA + Acetyl-CoA <=> CoA + 2-Methylacetoacetyl-CoA (R00927, EC 2.3.1.16). Catalysed by acetyl-CoA acyltransferase 2: ACAA2; acetyl-CoA acyltransferase: HADHB; acetyl-CoA acyltransferase 1: ACAA1.
cis-beta-D-Glucosyl-2-hydroxycinnamate <=> cis-2-Hydroxycinnamate. cis-beta-D-Glucosyl-2-hydroxycinnamate + H2O <=> cis-2-Hydroxycinnamate + D-Glucose (R04998, EC 3.2.1.21). Catalysed by beta-glucosidase: 104914291.
Acetaldehyde <=> Acetate. Acetaldehyde + NADP+ + H2O <=> Acetate + NADPH + H+ (R00711, EC 1.2.1.5). Catalysed by aldehyde dehydrogenase (NAD(P)+): 100548799, 100548954, 100549110.
Very-long-chain acyl-CoA + Malonyl-CoA <=> Very-long-chain 3-oxoacyl-CoA. Very-long-chain acyl-CoA + Malonyl-CoA <=> Very-long-chain 3-oxoacyl-CoA + CO2 + CoA (R10825, EC 2.3.1.199). Catalysed by elongation of very long chain fatty acids protein 6: ELOVL3 (100539665), ELOVL6 (100542840); elongation of very long chain fatty acids protein 2: ELOVL2 (100538879); elongation of very long chain fatty acids protein 5: ELOVL5 (100540425); elongation of very long chain fatty acids protein 1: ELOVL1 (100539668); elongation of very long chain fatty acids protein 4: ELOVL4 (100546793); elongation of very long chain fatty acids protein 7: ELOVL7 (104914910).
Malonyl-CoA <=> Dodecanoyl-[acyl-carrier protein]. Malonyl-CoA + Acetyl-CoA <=> Dodecanoyl-[acyl-carrier protein] (R11671). Catalysed by [acyl-carrier-protein] S-malonyltransferase: MCAT.
4-Hydroxybenzoate + all-trans-Nonaprenyl diphosphate <=> 3-Nonaprenyl-4-hydroxybenzoate. all-trans-Nonaprenyl diphosphate + 4-Hydroxybenzoate <=> Diphosphate + 3-Nonaprenyl-4-hydroxybenzoate (R07273, EC 2.5.1.39). Catalysed by 4-hydroxybenzoate polyprenyltransferase: COQ2.
(9Z,12Z,15Z)-Octadecatrienoic acid <=> Stearidonic acid. (9Z,12Z,15Z)-Octadecatrienoic acid + Reduced acceptor + Oxygen <=> Stearidonic acid + Acceptor + 2 H2O (R07861, EC 1.14.19.-). Catalysed by acyl-CoA 6-desaturase (Delta-6 desaturase): 100549977.

Name of this pathway: Biosynthesis of secondary metabolites - Meleagris gallopavo (turkey)
KEGG pathway mgp01110
Class: Pathway map
